EMBL GEMs Providencia stuartii MRSN 2154, a genome-scale metabolic model of Providencia stuartii MRSN 2154: subsystems with one or two reactions
The model file names no subsystems; reactions are grouped by the subsystem or pathway that their identifiers have in BiGG, VMH, KEGG or MetaCyc, so a group may be only a fragment of its pathway.

Benzoate degradation
- Coenzyme A + 3-Oxoadipyl-CoA -> Acetyl-CoA + Succinyl-CoA in the cytosol. 3-oxoadipyl-CoA thiolase (EC 2.3.1.174), encoded by pcaF.

Urea cycle and metabolism of amino groups
- 4-Aminobutanal + H2O + Nicotinamide adenine dinucleotide phosphate -> 4-Aminobutanoate + 2 H+ + Nicotinamide adenine dinucleotide phosphate - reduced in the cytosol. 4-Aminobutyraldehyde:NAD+ oxidoreductase (EC 1.2.1.3), encoded by VQ573_RS15380.

Fatty Acid Degradation
- Crotonoyl-CoA + H+ + Nicotinamide adenine dinucleotide - reduced -> Butanoyl-CoA + Nicotinamide adenine dinucleotide in the cytosol. Acyl-CoA dehydrogenase (butanoyl-CoA) (EC 1.3.99.2), encoded by VQ573_RS17300.
- H+ + Trans-Hex-2-enoyl-CoA + Nicotinamide adenine dinucleotide - reduced -> Hexanoyl-CoA (n-C6:0CoA) + Nicotinamide adenine dinucleotide in the cytosol. Acyl-CoA dehydrogenase (hexanoyl-CoA) (EC 1.3.1.44), encoded by fadE or VQ573_RS17300.

Vitamins and Cofactor Biosynthesis
- Coenzyme A + H2O -> 2 H+ + Pantetheine 4'-phosphate + Adenosine 3',5'-bisphosphate in the cytosol. Acyl Carrier Protein Synthase (EC 3.6.1.-), encoded by VQ573_RS09210.
- Flavin adenine dinucleotide reduced + H+ + 5,10-Methylenetetrahydrofolate -> 5-Methyltetrahydrofolate + Flavin adenine dinucleotide oxidized in the cytosol. 5,10-methylenetetrahydrofolate reductase (FADH2) (EC 1.7.99.5), no gene assigned.

Transport of unknown mechanism
- Acetamide [extracellular space] <-> Acetamide [cytosol]. Acetamide transport, extracellular, no gene assigned.

ARG transport
- Ornithine [cytosol] + L-Arginine [extracellular space] <-> L-Arginine [cytosol] + Ornithine [extracellular space]. Arginine/ornithine antiporter, encoded by WP_014658315.1.

Glycine, serine and threonine metabolism
- Betaine aldehyde + H2O + Nicotinamide adenine dinucleotide -> Glycine betaine + 2 H+ + Nicotinamide adenine dinucleotide - reduced in the cytosol. Betaine-aldehyde dehydrogenase (EC 1.2.1.8), encoded by betB or WP_014658162.1.
- Hydrogen sulfide + L-Serine -> L-Cysteine + H2O in the cytosol. L-cysteine (EC 4.2.1.22), encoded by VQ573_RS00155.

Alternate Carbon and Nitrogen source, Amines and Polyamines Metabolism
- Betaine aldehyde + H2O + Nicotinamide adenine dinucleotide phosphate -> Glycine betaine + 2 H+ + Nicotinamide adenine dinucleotide phosphate - reduced in the cytosol. Betaine-aldehyde dehydrogenase (EC 1.2.1.8), encoded by betB or WP_014658162.1.
- H2O + Choline sulfate -> Choline + H+ + Sulfate in the cytosol. CHOLINE-SULFATASE-RXN (EC 3.1.6.6), encoded by VQ573_RS13340.

Butanoate metabolism
- Nicotinamide adenine dinucleotide + R R 2 3 Butanediol <-> H+ + Nicotinamide adenine dinucleotide - reduced + R Acetoin in the cytosol. R R  butanediol dehydrogenase (EC 1.1.1.4), encoded by WP_014657470.1.
- CO2 + H2O <-> H+ + Bicarbonate in the cytosol. HCO3 equilibration reaction (EC 4.2.1.1), encoded by can (can also be spontaneous).

Cellulose Metabolism
- Phosphate + Cellobiose <-> D-Glucose 1-phosphate + D-Glucose in the cytosol. Cellobiose phosphorylase (EC 2.4.1.20), no gene assigned.

Nucleotides
- CMP + CTP <-> 2 CDP in the cytosol. Adenylate kinase, encoded by adk.
- CTP + DCMP <-> CDP + DCDP in the cytosol. Adenylate kinase, encoded by adk.

Putative Transporters
- Cyanate [extracellular space] + H+ [extracellular space] -> Cyanate [cytosol] + H+ [cytosol]. Cyanate transport via proton symport, encoded by VQ573_RS03915.
- H+ [extracellular space] + Phenylpropanoate [extracellular space] <-> H+ [cytosol] + Phenylpropanoate [cytosol]. 3-phenylpropionate transport via proton symport, reversible, encoded by VQ573_RS07075.

Glycerolipid metabolism
- ATP + Dihydroxyacetone -> ADP + Dihydroxyacetone phosphate + H+ in the cytosol. Dihydroxyacetone kinase (EC 2.7.1.29), encoded by WP_004263559.1.
- D-Glyceraldehyde + H2O + Nicotinamide adenine dinucleotide -> (R)-Glycerate + 2 H+ + Nicotinamide adenine dinucleotide - reduced in the cytosol. D-Glyceraldehyde dehydrogenase (EC 1.2.1.3), encoded by VQ573_RS15380 or WP_014658162.1.

Phenylacetyl-CoA pathway
- Coenzyme A + 2 H2O + 1,2-Dihydroxy-1,2-dihydrophenylacetyl-CoA -> (3S)-3-Hydroxyadipyl-CoA + Acetyl-CoA + H+ + H2 in the cytosol. 1,2-Dihydroxy-1,2-dihydrophenylacetyl-CoA Hydratase/Isomerase/Ketothiolase complex, encoded by paaZ and paaG and pcaF.

Fatty acid activation
- ATP + Coenzyme A + Hexadecanoate (n-C16:0) -> AMP + Palmitoyl-CoA (n-C16:0CoA) + Diphosphate in the cytosol. Fatty acid  CoA ligase  hexadecanoate (EC 6.2.1.3), encoded by WP_050979630.1.

Fructose and mannose metabolism
- D-Fructose 1-phosphate <-> Dihydroxyacetone phosphate + D-Glyceraldehyde in the cytosol. D Fructose 1 phosphate D glyceraldehyde 3 phosphate lyase (EC 4.1.2.13), encoded by WP_014657111.1.
- Nicotinamide adenine dinucleotide + D-Sorbitol -> D-Fructose + H+ + Nicotinamide adenine dinucleotide - reduced in the cytosol. D sorbitol dehydrogenase  D fructose producing (EC 1.1.1.15), encoded by VQ573_RS13570.

Methane metabolism
- Formate + Nicotinamide adenine dinucleotide -> CO2 + Nicotinamide adenine dinucleotide - reduced in the cytosol. Formate dehydrogenase (EC 1.2.1.2), encoded by fdhD and WP_014658189.1.

Starch and sucrose metabolism
- H2O + Alpha,alpha'-Trehalose 6-phosphate -> D-Fructose + D-Glucose 6-phosphate in the cytosol. Beta-fructofuranosidase, no gene assigned.

Iron uptake and metabolism
- 2 Flavodoxin semi oxidized + Nicotinamide adenine dinucleotide phosphate - reduced -> 2 Flavodoxin reduced + H+ + Nicotinamide adenine dinucleotide phosphate in the cytosol. Flavodoxin reductase (NADPH), encoded by (fldB and fpr) or (fpr and fldA).

Glyoxylate Metabolism
- Glyoxylate + H+ + Nicotinamide adenine dinucleotide - reduced -> Glycolate + Nicotinamide adenine dinucleotide in the cytosol. Glycolate dehydrogenase (NAD) (EC 1.1.1.79), encoded by ghrA.
- Glyoxylate + H+ + Nicotinamide adenine dinucleotide phosphate - reduced -> Glycolate + Nicotinamide adenine dinucleotide phosphate in the cytosol. Glycolate dehydrogenase (NADP) (EC 1.1.1.79), encoded by ghrA.

Calvin cycle/Pentose phosphate pathway
- (R)-S-Lactoylglutathione <-> Reduced glutathione + Methylglyoxal in the cytosol. Glyoxalase I; Ni-dependent (EC 4.4.1.5), encoded by gloA.

Nitrite metabolism
- 2 H+ + Nicotinamide adenine dinucleotide - reduced + Hydroxylamine -> H2O + Nicotinamide adenine dinucleotide + Ammonium in the cytosol. Hydroxylamine reductase (EC 1.7.99.1), encoded by hcp.
- Nitrate + Reduced thioredoxin -> H2O + Nitrite + Oxidized thioredoxin in the cytosol. NTRARz, encoded by VQ573_RS03530.

Tyrosine metabolism
- 2-Hydroxyhepta-2-4-dienedioate <-> 2-Oxohept-3-ene-1,7-dioate in the cytosol. 2-hydroxyhepta-2,4-diene-1,7-dioate isomerase, encoded by VQ573_RS01625 or VQ573_RS04045 or VQ573_RS04050.
- H2O + 2-Oxohept-3-ene-1,7-dioate -> 2,4-Dihydroxyhept-2-enedioate in the cytosol. 2-oxo-hept-3-ene-1,7-dioate hydratase (EC 4.2.1.-), encoded by WP_014656737.1 or VQ573_RS20230.

Amino acids and related molecules
- L-Glutamate + 3-(Imidazol-4-yl)-2-oxopropyl phosphate -> 2-Oxoglutarate + H+ + L-Histidinol phosphate in the cytosol. Histidinol phosphate transaminase (EC 2.6.1.9), encoded by VQ573_RS08735.

Central Metabolism
- Myo-Inositol + Nicotinamide adenine dinucleotide -> H+ + Nicotinamide adenine dinucleotide - reduced + 2-Inosose in the cytosol. Inositol 2-dehydrogenase (EC 1.1.1.18), encoded by iolG or VQ573_RS05990.

Polyprenyl Metabolism
- 2-C-methyl-D-erythritol 2,4-cyclodiphosphate + H+ -> 1-hydroxy-2-methyl-2-(E)-butenyl 4-diphosphate + H2O in the cytosol. 2C-methyl-D-erythritol 2,4 cyclodiphosphate dehydratase, encoded by ispG.

Inositol phosphate metabolism
- D-Glucose 6-phosphate -> 1D-myo-Inositol 1-phosphate in the cytosol. Myo Inositol 1 phosphate synthase (EC 5.5.1.4), no gene assigned.

Inositol Metabolism
- Coenzyme A + Malonate semialdehyde + Nicotinamide adenine dinucleotide -> Acetyl-CoA + CO2 + Nicotinamide adenine dinucleotide - reduced in the cytosol. Methylmalonate-semialdehyde dehydrogenase (malonic semialdehyde) (EC 1.2.1.27), encoded by VQ573_RS05960.

Wood Ljungadhl Pathway
- H+ + 5,10-Methylenetetrahydrofolate + 2 Nicotinamide adenine dinucleotide - reduced + Ferredoxin (oxidized form 4:2) <-> 5-Methyltetrahydrofolate + 2 Nicotinamide adenine dinucleotide + Ferredoxin (reduced form 4:2) in the cytosol. 5,10-methylenetetrahydrofolate reductase (Ferredoxin) Electron bifurcating, no gene assigned.

Oxidoreduction of electron transfer metabolites
- 4.5 H+ [cytosol] + Nicotinamide adenine dinucleotide - reduced [cytosol] + Ubiquinone-8 [cytosol] -> Nicotinamide adenine dinucleotide [cytosol] + Ubiquinol-8 [cytosol] + 3.5 H+ [extracellular space]. NADH dehydrogenase (ubiquinone-8 & 3.5 protons) (EC 1.6.5.3), encoded by nuoM and nuoK and nuoJ and nuoI and nuoF and nuoE and VQ573_RS07750 and nuoN and nuoL and nuoH and WP_014656261.1 and WP_014656262.1 and VQ573_RS07745.
- H+ + Nicotinamide adenine dinucleotide phosphate - reduced + Succinyl-CoA <-> Coenzyme A + Nicotinamide adenine dinucleotide phosphate + Succinic semialdehyde in the cytosol. Succinyl-coA reductase (NADPH) (EC 1.2.1.76), encoded by WP_080574240.1.

Other
- H+ + Ammonia <-> Ammonium in the cytosol. Ammomnium proton dissociation, spontaneous (no gene).

Biomass and maintenance functions
- ATP + H2O -> ADP + H+ + Phosphate in the cytosol. Nucleoside-triphosphatase (ATP) (EC 3.6.4.9), encoded by WP_004915772.1 or dnaK or VQ573_RS00360.
- ATP + H2O -> ADP + H+ + Phosphate in the cytosol. ATP maintenance requirement (EC 3.6.1.15, 3.6.1.3, 3.6.1.5), spontaneous (no gene).

Nitrate Reduction Pathway
- 5 H+ + Nitrite + 2 Ferredoxin (reduced form 4:2) -> H2O + 2 Ferredoxin (oxidized form 4:2) + Hydroxylamine in the cytosol. Nitrite Reductase (hydroxylamine forming), no gene assigned.

Amino Acid Metabolism
- N2-Acetyl-L-ornithine + L-Glutamate <-> N-Acetyl-L-glutamate + Ornithine in the cytosol. Ornithine transacetylase (EC 2.3.1.35), encoded by VQ573_RS12010.

Phenylalanine metabolism
- H2 + O2 + Phenylacetyl-CoA -> 1,2-Dihydroxy-1,2-dihydrophenylacetyl-CoA in the cytosol. Phenylacetyl-CoA oxygenase/reductase, encoded by paaB and paaC and paaD and paaE and paaA.

Respiration
- ATP + Diphosphate -> ADP + Inorganic triphosphate in the cytosol. Polyphosphate kinase, encoded by ppk1.
- ATP + Phosphate -> ADP + Diphosphate in the cytosol. Polyphosphate kinase, encoded by ppk1.

Raffinose Metabolism
- H2O + Raffinose -> D-Fructose + Melibiose in the cytosol. Raffinose hydrolyzing enzyme (EC 3.2.1.26), encoded by WP_014656594.1.

Alternate Carbon source
- H2O + Raffinose -> D-Fructose + Melibiose in the periplasm. Raffinose hydrolase (EC 3.2.1.26), encoded by WP_014656594.1.

Secondary transporters
- H+ [extracellular space] + D-Sorbitol [extracellular space] -> H+ [cytosol] + D-Sorbitol [cytosol]. D sorbitol transport in via proton symport, no gene assigned.

Glycogen and sucrose metabolism
- D-Fructose 6-phosphate + UDPglucose -> H+ + Sucrose 6-phosphate + UDP in the cytosol. Sucrose phosphate synthase (EC 2.4.1.14), encoded by WP_014656710.1.

FUM transport
- Succinate [cytosol] + Fumarate [extracellular space] <-> Fumarate [cytosol] + Succinate [extracellular space]. Succinate:fumarate antiporter, encoded by VQ573_RS07865 or VQ573_RS17565 or dcuC.

Cofactor and Prosthetic Group Metabolism
- Hydrogen peroxide + Reduced thioredoxin -> 2 H2O + Oxidized thioredoxin in the cytosol. Hydrogen peroxide reductase (thioredoxin) (EC 1.11.1.16), encoded by (trxA and bcp) or (bcp and VQ573_RS05605).

Thiamine metabolism
- H2O + Thiamin -> 4-Amino-5-hydroxymethyl-2-methylpyrimidine + 4-Methyl-5-(2-hydroxyethyl)-thiazole + H+ in the cytosol. Thiaminase (EC 3.5.99.2), no gene assigned.

Tryptophan metabolism
- 2-Oxoglutarate + L-Tryptophan <-> L-Glutamate + Indolepyruvate in the cytosol. Tryptophan transaminase (EC 2.6.1.27), encoded by WP_004919324.1 or VQ573_RS02510 or VQ573_RS18020 or VQ573_RS10300.

Aromatic Compounds Degradation, B Ketoadipate pathway
- H2O + Nicotinamide adenine dinucleotide + Vanillin -> 2 H+ + Nicotinamide adenine dinucleotide - reduced + Vanillate in the cytosol. VanillinNAD oxidoreductase (EC 1.2.1.67), no gene assigned.
- H+ + Nicotinamide adenine dinucleotide - reduced + O2 + Vanillate -> Formaldehyde + H2O + Nicotinamide adenine dinucleotide + 3,4-Dihydroxybenzoate in the cytosol. Vanillateoxygen oxidoreductase  demethylating (EC 1.14.13.82), encoded by VQ573_RS12130 and VQ573_RS03015.